Path2Models BMID000000141150: Chlorocyclohexane and chlorobenzene degradation
Organism: Candidatus Nitrospira defluvii
8 reactions and 5 genes.
The model assigns no subsystems; reactions are grouped by the KEGG pathway of their KEGG reaction, so a group may be only a fragment of its pathway. Arrows are two-way because the pipeline did not curate directions.

- H2O + trans-dienelactone <=> H(+) + maleylacetate in the intracellular. 4-carboxymethylenebut-2-en-4-olide lactonohydrolase (EC 3.1.1.45), encoded by NIDE2255 or MetaCyc_GI4U_2216_MONOMER. KEGG R06838.
- H2O + 4-carboxylatomethylenebut-2-en-4-olide <=> H(+) + maleylacetate in the intracellular. 4-Carboxymethylenebut-2-en-4-olide lactonohydrolase (EC 3.1.1.45), encoded by NIDE2255 or MetaCyc_GI4U_2216_MONOMER. KEGG R03893.
- H2O + 2,5-dichloro-trans-dienelactone <=> H(+) + 2,5-dichloro-4-oxohex-2-enedioate(2-) in the intracellular. 4-carboxymethylenebut-2-en-4-olide lactonohydrolase (EC 3.1.1.45), encoded by NIDE2255. KEGG R06835.
- H(+) + NADH(2-) + benzene + dioxygen <=> cis-1,2-dihydrobenzene-1,2-diol + NAD(+) in the intracellular. benzene,NADH:oxygene 1,2-oxidoreductase (EC 1.14.12.3), encoded by NIDE2767. KEGG R03543.
- H2O + cis-2-chloro-4-carboxylatomethylenebut-2-en-1,4-olide <=> H(+) + 2-chloromaleylacetate in the intracellular. R05511 (EC 3.1.1.45), encoded by NIDE2255. KEGG R05511.
- H2O + protoanemonin <=> H(+) + cis-Acetylacrylate in the intracellular. Protoanemonin lactonohydrolase (EC 3.1.1.45), encoded by NIDE2255. KEGG R05510.
- H2O + 2,3,5-Trichlorodienelactone <=> H(+) + 2,3,5-trichloromaleylacetic acid in the intracellular. 2,3,5-trichlorodienelactone lactonohydrolase (EC 3.1.1.45), encoded by NIDE2255. KEGG R09136.
- H(+) + glycolate + Cl(-) <=> chloroacetate + H2O in the intracellular. Chloroacetic acid halidohydrolase (EC 3.8.1.10, 3.8.1.2, 3.8.1.3, 3.8.1.9), encoded by MetaCyc_GI4U_238_MONOMER or MetaCyc_GI4U_1705_MONOMER. KEGG R05287.

Genes: NIDE2255, MetaCyc_GI4U_2216_MONOMER, NIDE2767, MetaCyc_GI4U_238_MONOMER, MetaCyc_GI4U_1705_MONOMER